A KEGG organism pathway
Organism: Helicobacter pylori oki128 (Prokaryotes > Bacteria > Campylobacterota > Helicobacter)
Genes are placed on KEGG's reference pathway by orthology. The organism may not use every step.

Reaction sequence 1
Step 1: H. pylori KDO2-lipid A => 1-Dephospho-KDO2-lipid A. H. pylori KDO2-lipid A + H2O <=> 1-Dephospho-KDO2-lipid A + Orthophosphate (R12201, EC 3.1.3.-). Catalysed by lipid A 1-phosphatase: HPOKI128_06055.
Step 2: 1-Dephospho-KDO2-lipid A => 1-PEtN-KDO2-lipid A. Phosphatidylethanolamine + 1-Dephospho-KDO2-lipid A <=> Diacylglycerol + 1-PEtN-KDO2-lipid A (R12202, EC 2.7.8.43). Catalysed by lipid A ethanolaminephosphotransferase: HPOKI128_06060.
Step 3: 1-PEtN-KDO2-lipid A => 1-PEtN-KDO-lipid A. 1-PEtN-KDO2-lipid A + H2O <=> 1-PEtN-KDO-lipid A + 3-Deoxy-D-manno-octulosonate (R12219, EC 3.2.1.144). Catalysed by 3-deoxy-D-manno-octulosonic acid-hydrolase: HPOKI128_02750; 3-deoxy-D-manno-octulosonic acid-hydrolase: HPOKI128_02755.
Step 4: 1-PEtN-KDO-lipid A => 4'-Dephosphorylated 1-PEtN-KDO-lipid A. 1-PEtN-KDO-lipid A + H2O <=> 4'-Dephosphorylated 1-PEtN-KDO-lipid A + Orthophosphate (R12203, EC 3.1.3.-). Catalysed by lipid A 4'-phosphatase: HPOKI128_00050.
Step 5: 4'-Dephosphorylated 1-PEtN-KDO-lipid A => H. pylori KDO-lipid A. 4'-Dephosphorylated 1-PEtN-KDO-lipid A + H2O <=> H. pylori KDO-lipid A + (R)-3-(Tetradecanoyloxy)hexadecanoic acid (R12204, EC 3.1.1.-). Catalysed by lipid A 3-O-deacylase: HPOKI128_03305.

Reaction sequence 2 (genes listed for only part of it)
Step 1: UDP-N-acetyl-alpha-D-glucosamine => UDP-3-O-(3-hydroxytetradecanoyl)-N-acetylglucosamine. (3R)-3-Hydroxytetradecanoyl-[acyl-carrier protein] + UDP-N-acetyl-alpha-D-glucosamine <=> Acyl-carrier protein + UDP-3-O-(3-hydroxytetradecanoyl)-N-acetylglucosamine (R04567, EC 2.3.1.129). Catalysed by UDP-N-acetylglucosamine acyltransferase: HPOKI128_07050.
Step 2: UDP-3-O-(3-hydroxytetradecanoyl)-N-acetylglucosamine => UDP-3-O-(3-hydroxytetradecanoyl)-D-glucosamine. UDP-3-O-(3-hydroxytetradecanoyl)-N-acetylglucosamine + H2O <=> UDP-3-O-(3-hydroxytetradecanoyl)-D-glucosamine + Acetate (R04587, EC 3.5.1.108). Catalysed by UDP-3-O-[3-hydroxymyristoyl] N-acetylglucosamine deacetylase: HPOKI128_02075.
Step 3: UDP-3-O-(3-hydroxytetradecanoyl)-D-glucosamine => UDP-2,3-bis(3-hydroxytetradecanoyl)glucosamine. UDP-3-O-(3-hydroxytetradecanoyl)-D-glucosamine + (3R)-3-Hydroxytetradecanoyl-[acyl-carrier protein] <=> UDP-2,3-bis(3-hydroxytetradecanoyl)glucosamine + Acyl-carrier protein (R04550, EC 2.3.1.191). Catalysed by UDP-3-O-[3-hydroxymyristoyl] glucosamine N-acyltransferase: HPOKI128_01075.
Step 4: UDP-2,3-bis(3-hydroxytetradecanoyl)glucosamine => Lipid X. Reaction R04549. No gene is listed for this step.
Step 5: UDP-2,3-bis(3-hydroxytetradecanoyl)glucosamine + Lipid X => Lipid A disaccharide. UDP-2,3-bis(3-hydroxytetradecanoyl)glucosamine + Lipid X <=> UDP + Lipid A disaccharide (R04606, EC 2.4.1.182). Catalysed by lipid-A-disaccharide synthase: HPOKI128_04160.
Step 6: Lipid A disaccharide => 2,3,2'3'-Tetrakis(3-hydroxytetradecanoyl)-D-glucosaminyl-1,6-beta-D-glucosamine 1,4'-bisphosphate. ATP + Lipid A disaccharide <=> ADP + 2,3,2'3'-Tetrakis(3-hydroxytetradecanoyl)-D-glucosaminyl-1,6-beta-D-glucosamine 1,4'-bisphosphate (R04657, EC 2.7.1.130). Catalysed by tetraacyldisaccharide 4'-kinase: HPOKI128_01755.
Step 7: 2,3,2'3'-Tetrakis(3-hydroxytetradecanoyl)-D-glucosaminyl-1,6-beta-D-glucosamine 1,4'-bisphosphate => 3-Deoxy-D-manno-octulosonyl-lipid IV(A). 2,3,2'3'-Tetrakis(3-hydroxytetradecanoyl)-D-glucosaminyl-1,6-beta-D-glucosamine 1,4'-bisphosphate + CMP-3-deoxy-D-manno-octulosonate <=> 3-Deoxy-D-manno-octulosonyl-lipid IV(A) + CMP (R04658, EC 2.4.99.12). Catalysed by 3-deoxy-D-manno-octulosonic-acid transferase: HPOKI128_04605.
Step 8: 3-Deoxy-D-manno-octulosonyl-lipid IV(A) => KDO2-lipid IVA. 3-Deoxy-D-manno-octulosonyl-lipid IV(A) + CMP-3-deoxy-D-manno-octulosonate <=> KDO2-lipid IVA + CMP (R05074, EC 2.4.99.13). Catalysed by 3-deoxy-D-manno-octulosonic-acid transferase: HPOKI128_04605.
Step 9: KDO2-lipid IVA => Lauroyl-KDO2-lipid IV(A). Dodecanoyl-[acyl-carrier protein] + KDO2-lipid IVA <=> Lauroyl-KDO2-lipid IV(A) + Acyl-carrier protein (R05146, EC 2.3.1.241). Catalysed by Kdo2-lipid IVA lauroyltransferase/acyltransferase: HPOKI128_01525.
Step 10: Lauroyl-KDO2-lipid IV(A) => KDO2-lipid A. Reaction R05075. No gene is listed for this step.

Further reactions
- KDO2-lipid A => KDO2-lipid A 1-(2-aminoethyl diphosphate). Phosphatidylethanolamine + KDO2-lipid A <=> Diacylglycerol + KDO2-lipid A 1-(2-aminoethyl diphosphate) (R11555, EC 2.7.8.43). Catalysed by lipid A ethanolaminephosphotransferase: HPOKI128_06060.
- KDO2-lipid A 1-(2-aminoethyl diphosphate) => KDO2-lipid A 1,4'-bis(2-aminoethyl diphosphate). Phosphatidylethanolamine + KDO2-lipid A 1-(2-aminoethyl diphosphate) <=> Diacylglycerol + KDO2-lipid A 1,4'-bis(2-aminoethyl diphosphate) (R11557, EC 2.7.8.43). Catalysed by lipid A ethanolaminephosphotransferase: HPOKI128_06060.
- KDO2-lipid A => 3'-O-Deacylated KDO2-lipid A. KDO2-lipid A + H2O <=> 3'-O-Deacylated KDO2-lipid A + (R)-3-(Tetradecanoyloxy)tetradecanoic acid (R12196, EC 3.1.1.-). Catalysed by lipid A 3-O-deacylase: HPOKI128_03305.
- Octadecanoyl-[acyl-carrier protein] + H. pylori KDO2-lipid IVA <=> Stearoyl-KDO2-lipid IVA + Acyl-carrier protein (R12193, EC 2.3.1.-). Catalysed by Kdo2-lipid IVA lauroyltransferase/acyltransferase: HPOKI128_01525.
- Stearoyl-KDO2-lipid IVA => H. pylori KDO2-lipid A. Tetradecanoyl-[acp] + Stearoyl-KDO2-lipid IVA <=> H. pylori KDO2-lipid A + Acyl-carrier protein (R12194, EC 2.3.1.-). Catalysed by Kdo2-lipid IVA 3' secondary acyltransferase: HPOKI128_01475.
- 3-Deoxy-D-manno-octulosonyl-lipid IV(A) + CMP-3-deoxy-D-manno-octulosonate <=> Di[3-deoxy-D-manno-octulosonyl]-lipid IV(A) + CMP (R06285, EC 2.4.99.13). Catalysed by 3-deoxy-D-manno-octulosonic-acid transferase: HPOKI128_04605.

Other genes on the map
- HPOKI128_01520: glycosyl transferase family 1 [K02841; EC 2.4.99.23]
- HPOKI128_05695: ADP-heptose--LPS heptosyltransferase [K02843; EC 2.4.99.24]
- HPOKI128_00885: lipopolysaccharide 1,2-glucosyltransferase [K03279; EC 2.4.1.58]
- HPOKI128_06940: lipopolysaccharide 1,2-glucosyltransferase [K03279; EC 2.4.1.58]

Name of this pathway: Lipopolysaccharide biosynthesis - Helicobacter pylori oki128
KEGG pathway hpyd00540
Class: Metabolism > Glycan biosynthesis and metabolism

Modules complete in this genome
- KDO2-lipid A modification pathway (M00867)
